Biosynthesis of secondary metabolites - Lactobacillus delbrueckii subsp. bulgaricus ATCC 11842
KEGG pathway ldb01110
Organism: Lactobacillus delbrueckii subsp. bulgaricus ATCC 11842 (Prokaryotes > Bacteria > Bacilli > Lactobacillus)
Derived from the reference map by orthology, which does not show that the pathway is active here.
Class: Pathway map

Threonine biosynthesis, aspartate => homoserine => threonine (module M00018, complete in this genome):
1) L-Aspartate <=> 4-Phospho-L-aspartate. ATP + L-Aspartate <=> ADP + 4-Phospho-L-aspartate (R00480, EC 2.7.2.4). Catalysed by aspartate kinase: ask (Ldb1349).
2) 4-Phospho-L-aspartate <=> L-Aspartate 4-semialdehyde. L-Aspartate 4-semialdehyde + Orthophosphate + NADP+ <=> 4-Phospho-L-aspartate + NADPH + H+ (R02291, EC 1.2.1.11). Catalysed by aspartate-semialdehyde dehydrogenase: asd (Ldb1348).
3) L-Aspartate 4-semialdehyde <=> L-Homoserine. L-Homoserine + NAD+ <=> L-Aspartate 4-semialdehyde + NADH + H+ (R01773, EC 1.1.1.3). Catalysed by homoserine dehydrogenase: Ldb1350. Alternatively: L-Homoserine + NADP+ <=> L-Aspartate 4-semialdehyde + NADPH + H+ (R01775, EC 1.1.1.3). Catalysed by homoserine dehydrogenase: Ldb1350.
4) L-Homoserine <=> O-Phospho-L-homoserine. ATP + L-Homoserine <=> ADP + O-Phospho-L-homoserine (R01771, EC 2.7.1.39). Catalysed by homoserine kinase: thrB (Ldb1760).
5) O-Phospho-L-homoserine <=> L-Threonine. O-Phospho-L-homoserine + H2O <=> L-Threonine + Orthophosphate (R01466, EC 4.2.3.1). Catalysed by threonine synthase: thrC (Ldb1761).

C10-C20 isoprenoid biosynthesis, bacteria (module M00364, complete in this genome):
1) Dimethylallyl diphosphate + Isopentenyl diphosphate <=> Geranyl diphosphate. Dimethylallyl diphosphate + Isopentenyl diphosphate <=> Diphosphate + Geranyl diphosphate (R01658, EC 2.5.1.1). Catalysed by geranylgeranyl diphosphate synthase, type II: crtE (Ldb1422).
2) Geranyl diphosphate + Isopentenyl diphosphate <=> trans,trans-Farnesyl diphosphate. Geranyl diphosphate + Isopentenyl diphosphate <=> Diphosphate + trans,trans-Farnesyl diphosphate (R02003, EC 2.5.1.10). Catalysed by geranylgeranyl diphosphate synthase, type II: crtE.
3) trans,trans-Farnesyl diphosphate + Isopentenyl diphosphate <=> Geranylgeranyl diphosphate. trans,trans-Farnesyl diphosphate + Isopentenyl diphosphate <=> Diphosphate + Geranylgeranyl diphosphate (R02061, EC 2.5.1.29). Catalysed by geranylgeranyl diphosphate synthase, type II: crtE.

C5 isoprenoid biosynthesis, mevalonate pathway (module M00095, partly present):
1) Acetyl-CoA <=> Acetoacetyl-CoA. 2 Acetyl-CoA <=> CoA + Acetoacetyl-CoA (R00238, EC 2.3.1.9). Catalysed by acetyl-CoA C-acetyltransferase: Ldb0879.
2) Acetoacetyl-CoA + Acetyl-CoA <=> (S)-3-Hydroxy-3-methylglutaryl-CoA. (S)-3-Hydroxy-3-methylglutaryl-CoA + CoA <=> Acetyl-CoA + H2O + Acetoacetyl-CoA (R01978, EC 2.3.3.10). Catalysed by hydroxymethylglutaryl-CoA synthase: mvaS (Ldb0881).
3) (S)-3-Hydroxy-3-methylglutaryl-CoA <=> (R)-Mevalonate. Reaction R02082. No gene is listed for this step.
4) (R)-Mevalonate <=> (R)-5-Phosphomevalonate. ATP + (R)-Mevalonate <=> ADP + (R)-5-Phosphomevalonate (R02245, EC 2.7.1.36). Catalysed by mevalonate kinase: mvk (Ldb0999).
5) (R)-5-Phosphomevalonate <=> (R)-5-Diphosphomevalonate. ATP + (R)-5-Phosphomevalonate <=> ADP + (R)-5-Diphosphomevalonate (R03245, EC 2.7.4.2). Catalysed by phosphomevalonate kinase: mvaK (Ldb0997).
6) (R)-5-Diphosphomevalonate <=> Isopentenyl diphosphate. ATP + (R)-5-Diphosphomevalonate <=> ADP + Orthophosphate + Isopentenyl diphosphate + CO2 (R01121, EC 4.1.1.33). Catalysed by diphosphomevalonate decarboxylase: mvaD (Ldb0998).
7) Isopentenyl diphosphate <=> Dimethylallyl diphosphate (R01123, EC 5.3.3.2). Catalysed by isopentenyl-diphosphate Delta-isomerase: fni (Ldb0996).

Further reactions:
  (S)-3-Hydroxy-3-methylglutaryl-CoA <=> (R)-Mevalonate. (R)-Mevalonate + CoA + 2 NAD+ <=> (S)-3-Hydroxy-3-methylglutaryl-CoA + 2 NADH + 2 H+ (R02081, EC 1.1.1.88). Catalysed by hydroxymethylglutaryl-CoA reductase: mvaA (Ldb0880).
  3-Methyl-2-oxobutanoic acid <=> L-Valine. L-Valine + 2-Oxoglutarate <=> 3-Methyl-2-oxobutanoic acid + L-Glutamate (R01214, EC 2.6.1.42). Catalysed by branched-chain amino acid aminotransferase: ilvE (Ldb1305).
  (S)-3-Methyl-2-oxopentanoic acid <=> L-Isoleucine. L-Isoleucine + 2-Oxoglutarate <=> (S)-3-Methyl-2-oxopentanoic acid + L-Glutamate (R02199, EC 2.6.1.42). Catalysed by branched-chain amino acid aminotransferase: ilvE.
  2-Phosphoglycolate <=> Glycolate. 2-Phosphoglycolate + H2O <=> Glycolate + Orthophosphate (R01334, EC 3.1.3.18). Catalysed by phosphoglycolate phosphatase: pgp (Ldb1158).
  Glycolate + Oxygen <=> Glyoxylate + Hydrogen peroxide (R00475, EC 1.1.3.15). Catalysed by glycolate dehydrogenase FAD-linked subunit: Ldb0102.
  Glyoxylate + L-Glutamate <=> 2-Oxoglutarate + Glycine. Glycine + 2-Oxoglutarate <=> Glyoxylate + L-Glutamate (R00372, EC 2.6.1.-). Catalysed by 2-aminoadipate transaminase: Ldb0807.
  Riboflavin <=> FMN. ATP + Riboflavin <=> ADP + FMN (R00549, EC 2.7.1.26). Catalysed by riboflavin kinase / FMN adenylyltransferase: ribC (Ldb1316).
  FMN <=> FAD. ATP + FMN <=> Diphosphate + FAD (R00161, EC 2.7.7.2). Catalysed by riboflavin kinase / FMN adenylyltransferase: ribC.
  D-Fructose 6-phosphate <=> D-Mannose 6-phosphate. D-Mannose 6-phosphate <=> D-Fructose 6-phosphate (R00772, EC 5.3.1.8). Catalysed by mannose-6-phosphate isomerase: pmi (Ldb0059).
  Anthraniloyl-CoA <=> 2-Methylquinolin-4-ol. Anthraniloyl-CoA + 2 Malonyl-CoA <=> 2-Methylquinolin-4-ol + 3 CO2 + 3 CoA (R12049, EC 2.3.1.-). Catalysed by acyl carrier protein: acpP2 (Ldb0901), acpP1 (Ldb1387).
  L-Methionine <=> S-Adenosyl-L-methionine. Orthophosphate + Diphosphate + S-Adenosyl-L-methionine <=> ATP + L-Methionine + H2O (R00177, EC 2.5.1.6). Catalysed by S-adenosylmethionine synthetase: metK (Ldb1575).
  Ammonia <=> L-Glutamine. ATP + L-Glutamate + Ammonia <=> ADP + Orthophosphate + L-Glutamine (R00253, EC 6.3.1.2). Catalysed by glutamine synthetase: glnA (Ldb1472).
  L-Glutamine <=> Carbamoyl phosphate. 2 ATP + L-Glutamine + HCO3- + H2O <=> 2 ADP + Orthophosphate + L-Glutamate + Carbamoyl phosphate (R00575, EC 6.3.5.5). Catalysed by carbamoyl-phosphate synthase large subunit: carB3 (Ldb1024); carbamoyl-phosphate synthase small subunit: carA3 (Ldb1023), carA2a (Ldb1070), carA2b (Ldb1137), carA1 (Ldb2110).
  D-Glucose 1-phosphate <=> dTDP-glucose. dTTP + D-Glucose 1-phosphate <=> Diphosphate + dTDP-glucose (R02328, EC 2.7.7.24). Catalysed by glucose-1-phosphate thymidylyltransferase: rfbA (Ldb1695).
  dTDP-4-dehydro-beta-L-rhamnose <=> dTDP-L-rhamnose. dTDP-L-rhamnose + NADP+ <=> dTDP-4-dehydro-beta-L-rhamnose + NADPH + H+ (R02777, EC 1.1.1.133). Catalysed by dTDP-4-dehydrorhamnose reductase: rmlD (Ldb1974).
  Chorismate <=> Prephenate (R01715, EC 5.4.99.5). Catalysed by chorismate mutase: pheB (Ldb1351).
  O-Acetyl-L-serine + Hydrogen sulfide <=> L-Cysteine. O-Acetyl-L-serine + Hydrogen sulfide <=> L-Cysteine + Acetate (R00897, EC 2.5.1.47). Catalysed by cysteine synthase: cysK2 (Ldb1325), cysK1 (Ldb1458).
  trans,trans-Farnesyl diphosphate <=> di-trans,poly-cis-Undecaprenyl diphosphate. trans,trans-Farnesyl diphosphate + 8 Isopentenyl diphosphate <=> di-trans,poly-cis-Undecaprenyl diphosphate + 8 Diphosphate (R06447, EC 2.5.1.31). Catalysed by undecaprenyl diphosphate synthase: uppS (Ldb1341).
  Acyl-carrier protein + Malonyl-CoA <=> Malonyl-[acyl-carrier protein]. Malonyl-CoA + Acyl-carrier protein <=> CoA + Malonyl-[acyl-carrier protein] (R01626, EC 2.3.1.39). Catalysed by [acyl-carrier-protein] S-malonyltransferase: fabD (Ldb0902).
  Acetyl-CoA <=> Malonyl-CoA. ATP + Acetyl-CoA + HCO3- <=> ADP + Orthophosphate + Malonyl-CoA (R00742, EC 6.4.1.2). Catalysed by acetyl-CoA carboxylase, biotin carboxylase subunit: accC (Ldb0907); acetyl-CoA carboxylase carboxyl transferase subunit alpha: accA (Ldb0909); acetyl-CoA carboxylase carboxyl transferase subunit beta: accD (Ldb0908); acetyl-CoA carboxylase biotin carboxyl carrier protein: accB (Ldb0905).
  Malonyl-CoA <=> Dodecanoyl-[acyl-carrier protein]. Malonyl-CoA + Acetyl-CoA <=> Dodecanoyl-[acyl-carrier protein] (R11671). Catalysed by 3-oxoacyl-[acyl-carrier protein] reductase: Ldb0596, fabG (Ldb0903); enoyl-[acyl-carrier protein] reductase I: fabI (Ldb0910); [acyl-carrier-protein] S-malonyltransferase: fabD.
  Pyruvate <=> Phosphoenolpyruvate. ATP + Pyruvate <=> ADP + Phosphoenolpyruvate (R00200, EC 2.7.1.40). Catalysed by pyruvate kinase: pyk (Ldb0839).
  Dimethylallyl diphosphate <=> tRNA containing 6-isopentenyladenosine. Dimethylallyl diphosphate + tRNA adenine <=> Diphosphate + tRNA containing 6-isopentenyladenosine (R01122, EC 2.5.1.75). Catalysed by tRNA dimethylallyltransferase: miaA (Ldb1476).
  3-Phospho-D-glycerate <=> 3-Phospho-D-glyceroyl phosphate. ATP + 3-Phospho-D-glycerate <=> ADP + 3-Phospho-D-glyceroyl phosphate (R01512, EC 2.7.2.3). Catalysed by phosphoglycerate kinase: pgk (Ldb0636).
  L-Cystathionine <=> L-Homocysteine. L-Cystathionine + H2O <=> L-Homocysteine + Ammonia + Pyruvate (R01286, EC 4.4.1.13). Catalysed by cysteine-S-conjugate beta-lyase: Ldb1326; cysteine-S-conjugate beta-lyase: patC (Ldb1187).
  2-Oxo-5-methylthiopentanoic acid <=> Homomethionine. 2-Oxo-5-methylthiopentanoic acid + L-Amino acid <=> Homomethionine + 2-Oxo acid (R08622, EC 2.6.1.-). Catalysed by branched-chain amino acid aminotransferase: ilvE.
  L-Homocysteine <=> L-Methionine. S-Methyl-L-methionine + L-Homocysteine <=> 2 L-Methionine (R11063, EC 2.1.1.10). Catalysed by homocysteine S-methyltransferase: Ldb0311.
  D-Glycerate <=> 2-Phospho-D-glycerate. D-Glycerate + ATP <=> 2-Phospho-D-glycerate + ADP (R08572, EC 2.7.1.165). Catalysed by glycerate 2-kinase: Ldb1044.
  2-Phospho-D-glycerate <=> Phosphoenolpyruvate. 2-Phospho-D-glycerate <=> Phosphoenolpyruvate + H2O (R00658, EC 4.2.1.11). Catalysed by enolase 1/2/3: eno (Ldb1294).
  2-Phospho-D-glycerate <=> 3-Phospho-D-glycerate (R01518, EC 5.4.2.11). Catalysed by 2,3-bisphosphoglycerate-dependent phosphoglycerate mutase: gpmA1 (Ldb0230), gpmA2 (Ldb1734).
  Ammonia <=> L-Glutamine. L-Glutamine + H2O <=> L-Glutamate + Ammonia (R00256, EC 3.5.1.2, 6.3.5.5). Catalysed by carbamoyl-phosphate synthase large subunit: carB3; carbamoyl-phosphate synthase small subunit: carA3, carA2a, carA2b, carA1; phosphoribosylformylglycinamidine synthase subunit PurQ / glutaminase: purQ (Ldb1441).
  Phosphatidate <=> CDP-diacylglycerol. CTP + Phosphatidate <=> Diphosphate + CDP-diacylglycerol (R01799, EC 2.7.7.41). Catalysed by phosphatidate cytidylyltransferase: cdsA (Ldb1340).
  Phosphatidate <=> 1-Acyl-sn-glycerol 3-phosphate. Phosphatidate + CoA <=> 1-Acyl-sn-glycerol 3-phosphate + Acyl-CoA (R02241, EC 2.3.1.51). Catalysed by 1-acyl-sn-glycerol-3-phosphate acyltransferase: Ldb1347.
  1,2-Diacyl-sn-glycerol <=> Phosphatidate. ATP + 1,2-Diacyl-sn-glycerol <=> ADP + Phosphatidate (R02240, EC 2.7.1.107). Catalysed by diacylglycerol kinase (ATP): Ldb0471.
  L-Ornithine <=> Putrescine. L-Ornithine <=> Putrescine + CO2 (R00670, EC 4.1.1.17). Catalysed by ornithine decarboxylase: Ldb0547, Ldb1775.
  sn-Glycerol 3-phosphate <=> Glycerone phosphate. sn-Glycerol 3-phosphate + NAD+ <=> Glycerone phosphate + NADH + H+ (R00842, EC 1.1.1.94). Catalysed by glycerol-3-phosphate dehydrogenase (NAD(P)+): gpsA1 (Ldb0612), gpsA2 (Ldb1959).
  sn-Glycerol 3-phosphate <=> Glycerone phosphate. sn-Glycerol 3-phosphate + NADP+ <=> Glycerone phosphate + NADPH + H+ (R00844, EC 1.1.1.94). Catalysed by glycerol-3-phosphate dehydrogenase (NAD(P)+): gpsA1, gpsA2.
  sn-Glycerol 3-phosphate <=> 1-Acyl-sn-glycerol 3-phosphate. Acyl phosphate + sn-Glycerol 3-phosphate <=> 1-Acyl-sn-glycerol 3-phosphate + Orthophosphate (R12241, EC 2.3.1.275). Catalysed by acyl phosphate:glycerol-3-phosphate acyltransferase: Ldb0232, Ldb0992.
  D-Ribulose 5-phosphate <=> D-Xylulose 5-phosphate (R01529, EC 5.1.3.1). Catalysed by ribulose-phosphate 3-epimerase: rpe (Ldb0530).
  D-Fructose 6-phosphate <=> D-Fructose 1,6-bisphosphate. ATP + D-Fructose 6-phosphate <=> ADP + D-Fructose 1,6-bisphosphate (R00756, EC 2.7.1.11). Catalysed by 6-phosphofructokinase 1: pfk1 (Ldb0838); ATP-dependent phosphofructokinase / diphosphate-dependent phosphofructokinase: pfk2 (Ldb1772).
  D-Fructose 1,6-bisphosphate <=> Glycerone phosphate + D-Glyceraldehyde 3-phosphate (R01068, EC 4.1.2.13). Catalysed by fructose-bisphosphate aldolase, class II: fba (Ldb1544).
  D-Glyceraldehyde 3-phosphate <=> Glycerone phosphate (R01015, EC 5.3.1.1). Catalysed by triosephosphate isomerase (TIM): tpi (Ldb0637).
  D-Glyceraldehyde 3-phosphate <=> 3-Phospho-D-glyceroyl phosphate. D-Glyceraldehyde 3-phosphate + Orthophosphate + NAD+ <=> 3-Phospho-D-glyceroyl phosphate + NADH + H+ (R01061, EC 1.2.1.12). Catalysed by glyceraldehyde 3-phosphate dehydrogenase (phosphorylating): gap (Ldb0635).
  D-Ribose 5-phosphate <=> 5-Phospho-alpha-D-ribose 1-diphosphate. ATP + D-Ribose 5-phosphate <=> AMP + 5-Phospho-alpha-D-ribose 1-diphosphate (R01049, EC 2.7.6.1). Catalysed by ribose-phosphate pyrophosphokinase: prs2 (Ldb0180), prs1 (Ldb0350).
  D-Ribose 5-phosphate <=> D-Ribulose 5-phosphate (R01056, EC 5.3.1.6). Catalysed by ribose 5-phosphate isomerase A: rpiA (Ldb0531).
  D-Fructose 6-phosphate <=> D-Fructose 1,6-bisphosphate. Diphosphate + D-Fructose 6-phosphate <=> Orthophosphate + D-Fructose 1,6-bisphosphate (R00764, EC 2.7.1.90). Catalysed by ATP-dependent phosphofructokinase / diphosphate-dependent phosphofructokinase: pfk2.
  L-2-Aminoadipate <=> 2-Oxoadipate. L-2-Aminoadipate + 2-Oxoglutarate <=> 2-Oxoadipate + L-Glutamate (R01939, EC 2.6.1.39). Catalysed by 2-aminoadipate transaminase: Ldb0807.
  (S)-Malate <=> Fumarate. (S)-Malate <=> Fumarate + H2O (R01082, EC 4.2.1.2). Catalysed by fumarate hydratase, class II: fumC (Ldb2086).
  D-Glucose 1-phosphate <=> alpha-D-Glucose 6-phosphate (R00959, EC 5.4.2.2). Catalysed by phosphoglucomutase: pgm (Ldb1773).
  alpha-D-Glucose 6-phosphate <=> beta-D-Glucose 6-phosphate (R02739, EC 5.3.1.9). Catalysed by glucose-6-phosphate isomerase: pgi (Ldb0692).
  beta-D-Glucose 6-phosphate <=> D-Glucono-1,5-lactone 6-phosphate. beta-D-Glucose 6-phosphate + NADP+ <=> D-Glucono-1,5-lactone 6-phosphate + NADPH + H+ (R02736, EC 1.1.1.363, 1.1.1.49). Catalysed by glucose-6-phosphate 1-dehydrogenase: gpd (Ldb1611).
  D-Glucono-1,5-lactone 6-phosphate <=> 6-Phospho-D-gluconate. D-Glucono-1,5-lactone 6-phosphate + H2O <=> 6-Phospho-D-gluconate (R02035, EC 3.1.1.31). Catalysed by 6-phosphogluconolactonase: Ldb0588.
  6-Phospho-D-gluconate <=> D-Ribulose 5-phosphate. 6-Phospho-D-gluconate + NADP+ <=> D-Ribulose 5-phosphate + CO2 + NADPH + H+ (R01528, EC 1.1.1.44). Catalysed by 6-phosphogluconate dehydrogenase: gnd (Ldb2212).
  6-Phospho-D-gluconate <=> D-Ribulose 5-phosphate. 6-Phospho-D-gluconate + NAD+ <=> D-Ribulose 5-phosphate + CO2 + NADH + H+ (R10221, EC 1.1.1.343). Catalysed by 6-phosphogluconate dehydrogenase: gnd.
  beta-D-Glucose 6-phosphate <=> D-Glucono-1,5-lactone 6-phosphate. beta-D-Glucose 6-phosphate + NAD+ <=> D-Glucono-1,5-lactone 6-phosphate + NADH + H+ (R10907, EC 1.1.1.363). Catalysed by glucose-6-phosphate 1-dehydrogenase: gpd.
  alpha-D-Glucose 6-phosphate <=> beta-D-Fructose 6-phosphate (R02740, EC 5.3.1.9). Catalysed by glucose-6-phosphate isomerase: pgi.
  alpha-D-Glucose 6-phosphate <=> D-Fructose 6-phosphate (R13199, EC 5.3.1.9). Catalysed by glucose-6-phosphate isomerase: pgi.
  D-Glucose 1-phosphate <=> D-Glucose 6-phosphate (R08639, EC 5.4.2.2). Catalysed by phosphoglucomutase: pgm.
  D-Glucose 6-phosphate <=> D-Glucose. ATP + D-Glucose <=> ADP + D-Glucose 6-phosphate (R00299, EC 2.7.1.2). Catalysed by glucokinase: glcK (Ldb0119).
  D-Glucose 6-phosphate <=> D-Fructose 6-phosphate (R00771, EC 5.3.1.9). Catalysed by glucose-6-phosphate isomerase: pgi.
  Penicillin <=> Penicilloic acid. Penicillin + H2O <=> Penicilloic acid (R06363, EC 3.5.2.6). Catalysed by beta-lactamase class A: Ldb1744, Ldb1894.
  AMP <=> ADP. ATP + AMP <=> 2 ADP (R00127, EC 2.7.4.3). Catalysed by adenylate kinase: adk (Ldb0417).
  IMP <=> 1-(5'-Phosphoribosyl)-5-formamido-4-imidazolecarboxamide. IMP + H2O <=> 1-(5'-Phosphoribosyl)-5-formamido-4-imidazolecarboxamide (R01127, EC 3.5.4.10). Catalysed by phosphoribosylaminoimidazolecarboxamide formyltransferase / IMP cyclohydrolase: purH (Ldb1436).
  IMP <=> Xanthosine 5'-phosphate. IMP + NAD+ + H2O <=> Xanthosine 5'-phosphate + NADH + H+ (R01130, EC 1.1.1.205). Catalysed by IMP dehydrogenase: guaB (Ldb0297).
  Xanthosine 5'-phosphate <=> Xanthine. Xanthosine 5'-phosphate + Diphosphate <=> Xanthine + 5-Phospho-alpha-D-ribose 1-diphosphate (R02142, EC 2.4.2.22, 2.4.2.8). Catalysed by hypoxanthine phosphoribosyltransferase: hprT (Ldb0538); xanthine phosphoribosyltransferase: xpt (Ldb0296).
  Xanthosine 5'-phosphate <=> Xanthosine. Xanthosine 5'-phosphate + H2O <=> Xanthosine + Orthophosphate (R02719, EC 3.1.3.5). Catalysed by 5'-nucleotidase: Ldb1363.
  L-Asparagine <=> L-Aspartate. ATP + L-Aspartate + Ammonia <=> AMP + Diphosphate + L-Asparagine (R00483, EC 6.3.1.1). Catalysed by aspartate--ammonia ligase: asnA (Ldb1194).
  L-Asparagine <=> L-Aspartate. L-Asparagine + H2O <=> L-Aspartate + Ammonia (R00485, EC 3.5.1.1). Catalysed by L-asparaginase: ansA (Ldb0315).
  L-Asparagine <=> L-Aspartate. ATP + L-Aspartate + L-Glutamine + H2O <=> AMP + Diphosphate + L-Asparagine + L-Glutamate (R00578, EC 6.3.5.4). Catalysed by asparagine synthase (glutamine-hydrolysing): asnB1 (Ldb0209).
  (S)-Lactate <=> Pyruvate. (S)-Lactate + NAD+ <=> Pyruvate + NADH + H+ (R00703, EC 1.1.1.27). Catalysed by L-lactate dehydrogenase: Ldb0094, ldh (Ldb0120).
  5-Phosphoribosylamine <=> 5-Phospho-alpha-D-ribose 1-diphosphate. 5-Phosphoribosylamine + Diphosphate + L-Glutamate <=> L-Glutamine + 5-Phospho-alpha-D-ribose 1-diphosphate + H2O (R01072, EC 2.4.2.14). Catalysed by amidophosphoribosyltransferase: purF (Ldb1439).
  L-Leucine <=> 4-Methyl-2-oxopentanoate. L-Leucine + 2-Oxoglutarate <=> 4-Methyl-2-oxopentanoate + L-Glutamate (R01090, EC 2.6.1.42). Catalysed by branched-chain amino acid aminotransferase: ilvE.
  beta-D-Glucose <=> beta-D-Glucose 6-phosphate. ATP + beta-D-Glucose <=> ADP + beta-D-Glucose 6-phosphate (R01600, EC 2.7.1.2). Catalysed by glucokinase: glcK.
  Apo-[acyl-carrier protein] <=> Acyl-carrier protein. CoA + Apo-[acyl-carrier protein] <=> Adenosine 3',5'-bisphosphate + Acyl-carrier protein (R01625, EC 2.7.8.7). Catalysed by holo-[acyl-carrier protein] synthase: acpS (Ldb0359).
  alpha-D-Glucose <=> alpha-D-Glucose 6-phosphate. ATP + alpha-D-Glucose <=> ADP + alpha-D-Glucose 6-phosphate (R01786, EC 2.7.1.2). Catalysed by glucokinase: glcK.
  5-Phosphoribosylamine <=> 5'-Phosphoribosylglycinamide. ATP + 5-Phosphoribosylamine + Glycine <=> ADP + Orthophosphate + 5'-Phosphoribosylglycinamide (R04144, EC 6.3.4.13). Catalysed by phosphoribosylamine---glycine ligase: purD (Ldb1435).
  5'-Phosphoribosylglycinamide <=> 5'-Phosphoribosyl-N-formylglycinamide. 10-Formyltetrahydrofolate + 5'-Phosphoribosylglycinamide <=> Tetrahydrofolate + 5'-Phosphoribosyl-N-formylglycinamide (R04325, EC 2.1.2.2). Catalysed by phosphoribosylglycinamide formyltransferase 1: purN (Ldb1437).
  5'-Phosphoribosyl-N-formylglycinamide <=> 2-(Formamido)-N1-(5'-phosphoribosyl)acetamidine. ATP + 5'-Phosphoribosyl-N-formylglycinamide + L-Glutamine + H2O <=> ADP + Orthophosphate + 2-(Formamido)-N1-(5'-phosphoribosyl)acetamidine + L-Glutamate (R04463, EC 6.3.5.3). Catalysed by phosphoribosylformylglycinamidine synthase subunit PurS: purS (Ldb1442); phosphoribosylformylglycinamidine synthase subunit PurQ / glutaminase: purQ; phosphoribosylformylglycinamidine synthase subunit PurL: purL (Ldb1440).
  2-(Formamido)-N1-(5'-phosphoribosyl)acetamidine <=> Aminoimidazole ribotide. ATP + 2-(Formamido)-N1-(5'-phosphoribosyl)acetamidine <=> ADP + Orthophosphate + Aminoimidazole ribotide (R04208, EC 6.3.3.1). Catalysed by phosphoribosylformylglycinamidine cyclo-ligase: purM (Ldb1438).
  Aminoimidazole ribotide <=> 5-Carboxyamino-1-(5-phospho-D-ribosyl)imidazole. ATP + Aminoimidazole ribotide + HCO3- <=> ADP + Orthophosphate + 5-Carboxyamino-1-(5-phospho-D-ribosyl)imidazole (R07404, EC 6.3.4.18). Catalysed by 5-(carboxyamino)imidazole ribonucleotide synthase: purK (Ldb1445).
  5-Carboxyamino-1-(5-phospho-D-ribosyl)imidazole <=> 1-(5-Phospho-D-ribosyl)-5-amino-4-imidazolecarboxylate (R07405, EC 5.4.99.18). Catalysed by 5-(carboxyamino)imidazole ribonucleotide mutase: purE (Ldb1446).
  1-(5-Phospho-D-ribosyl)-5-amino-4-imidazolecarboxylate <=> 1-(5'-Phosphoribosyl)-5-amino-4-(N-succinocarboxamide)-imidazole. ATP + 1-(5-Phospho-D-ribosyl)-5-amino-4-imidazolecarboxylate + L-Aspartate <=> ADP + Orthophosphate + 1-(5'-Phosphoribosyl)-5-amino-4-(N-succinocarboxamide)-imidazole (R04591, EC 6.3.2.6). Catalysed by phosphoribosylaminoimidazole-succinocarboxamide synthase: purC (Ldb1443).
  1-(5'-Phosphoribosyl)-5-amino-4-(N-succinocarboxamide)-imidazole <=> 1-(5'-Phosphoribosyl)-5-amino-4-imidazolecarboxamide. 1-(5'-Phosphoribosyl)-5-amino-4-(N-succinocarboxamide)-imidazole <=> Fumarate + 1-(5'-Phosphoribosyl)-5-amino-4-imidazolecarboxamide (R04559, EC 4.3.2.2). Catalysed by adenylosuccinate lyase: purB (Ldb1444).
  1-(5'-Phosphoribosyl)-5-amino-4-imidazolecarboxamide <=> 1-(5'-Phosphoribosyl)-5-formamido-4-imidazolecarboxamide. 10-Formyltetrahydrofolate + 1-(5'-Phosphoribosyl)-5-amino-4-imidazolecarboxamide <=> Tetrahydrofolate + 1-(5'-Phosphoribosyl)-5-formamido-4-imidazolecarboxamide (R04560, EC 2.1.2.3). Catalysed by phosphoribosylaminoimidazolecarboxamide formyltransferase / IMP cyclohydrolase: purH.
  N6-Acetyl-LL-2,6-diaminoheptanedioate <=> N-Acetyl-L-2-amino-6-oxopimelate. N6-Acetyl-LL-2,6-diaminoheptanedioate + 2-Oxoglutarate <=> N-Acetyl-L-2-amino-6-oxopimelate + L-Glutamate (R04467, EC 2.6.1.-). Catalysed by aminotransferase: Ldb0441, Ldb1263.
  UDP-glucose <=> D-Glucose 1-phosphate. UTP + D-Glucose 1-phosphate <=> Diphosphate + UDP-glucose (R00289, EC 2.7.7.9). Catalysed by UTP--glucose-1-phosphate uridylyltransferase: galU (Ldb0558).
  Sucrose <=> D-Fructose. Sucrose + H2O <=> D-Fructose + D-Glucose (R00801, EC 3.2.1.20). Catalysed by alpha-glucosidase: Ldb0196.

Other genes on the map:
  plsX (Ldb1388): Fatty acid/phospholipid biosynthesis protein PlsX [K03621; EC 2.3.1.274]

Modules complete in this genome:
  C10-C20 isoprenoid biosynthesis, bacteria (M00364)
  Threonine biosynthesis, aspartate => homoserine => threonine (M00018)
